# Tyrosine metabolism - Geminocystis sp. NIES-3709
KEGG pathway gen00350
Organism: Geminocystis sp. NIES-3709 (Prokaryotes > Bacteria > Cyanobacteriota > Geminocystis)
Projected from a reference pathway through KEGG orthologs, so not all of it need apply to this organism.
Class: Metabolism > Amino acid metabolism

## Reactions
- L-Tyrosine <=> 3-(4-Hydroxyphenyl)pyruvate. L-Tyrosine + 2-Oxoglutarate <=> 3-(4-Hydroxyphenyl)pyruvate + L-Glutamate (R00734, EC 2.6.1.1, 2.6.1.9). Catalysed by aspartate aminotransferase: GM3709_569; histidinol-phosphate aminotransferase: GM3709_910.
- Succinate semialdehyde => Succinate. Succinate semialdehyde + NAD+ + H2O <=> Succinate + NADH + H+ (R00713, EC 1.2.1.16). Catalysed by succinate-semialdehyde dehydrogenase / glutarate-semialdehyde dehydrogenase: GM3709_3070.
- Succinate semialdehyde => Succinate. Succinate semialdehyde + NADP+ + H2O <=> Succinate + NADPH + H+ (R00714, EC 1.2.1.16, 1.2.1.79). Catalysed by succinate-semialdehyde dehydrogenase / glutarate-semialdehyde dehydrogenase: GM3709_3070.
- 3,4-Dihydroxyphenylethyleneglycol <=> 3,4-Dihydroxymandelaldehyde. 3,4-Dihydroxyphenylethyleneglycol + NAD+ <=> 3,4-Dihydroxymandelaldehyde + NADH + H+ (R04880, EC 1.1.1.1). Catalysed by S-(hydroxymethyl)glutathione dehydrogenase / alcohol dehydrogenase: GM3709_62; acetaldehyde dehydrogenase / alcohol dehydrogenase: GM3709_1211.
